Peptidoglycan biosynthesis in Bacteroidales bacterium
Subsystem of Bacteroidales_Bacterium_REF_RAST.mdl (vicru93/Community-scale-metabolic-modelling-in-AD), a genome-scale metabolic model of Bacteroidales bacterium. It holds 6 reactions and 9 genes.
The model file names no subsystems; reactions are grouped by the subsystem or pathway that their identifiers have in BiGG, VMH, KEGG or MetaCyc, so a group may be only a fragment of its pathway.

1. UDP-N-acetylmuramoyl-L-alanyl-D-glutamyl-L-lysine:alanyl-D-alanine (rxn03141_c0), EC 6.3.2.10
   ATP + Ala-Ala + UDP-N-acetylmuramoyl-L-alanyl-gamma-D-glutamyl-L-lysine => ADP + Phosphate + H+ + UDPMurAc(oyl-L-Ala-D-gamma-Glu-L-Lys-D-Ala-D-Ala)  (cytosol)
   Genes: Bacteroidales_Bacterium_REF_RAST.CDS.153 and Bacteroidales_Bacterium_REF_RAST.CDS.1267_mRNA and Bacteroidales_Bacterium_REF_RAST.CDS.1267

2. UDPMurAc(oyl-L-Ala-D-gamma-Glu-L-Lys-D-Ala-D-Ala):undecaprenyl-phosphate phospho-N-acetylmuramoyl-pentapeptide-transferase (rxn03903_c0), EC 2.7.8.13
   Undecaprenylphosphate + UDPMurAc(oyl-L-Ala-D-gamma-Glu-L-Lys-D-Ala-D-Ala) <=> UMP + MurAc(oyl-L-Ala-D-gamma-Glu-L-Lys-D-Ala-D-Ala)-diphospho- undecaprenol  (cytosol)
   Genes: Bacteroidales_Bacterium_REF_RAST.CDS.57 and Bacteroidales_Bacterium_REF_RAST.CDS.57_mRNA

3. UDP-N-acetylmuramoyl-L-alanyl-gamma-D-glutamyl-meso-2,6-diaminopimeloyl-D-alanyl-D-alanine:undecaprenyl-phosphate phospho-N-acetylmuramoyl-pentapeptide-transferase (rxn03904_c0), EC 2.7.8.13
   Undecaprenylphosphate + UDP-N-acetylmuramoyl-L-alanyl-D-glutamyl-6-carboxy-L-lysyl-D-alanyl- D-alanine <=> UMP + Undecaprenyl-diphospho-N-acetylmuramoyl-L-alanyl-D-glutamyl-meso-2-6-diaminopimeloyl-D-alanyl-D-alanine  (cytosol)
   Genes: Bacteroidales_Bacterium_REF_RAST.CDS.57 and Bacteroidales_Bacterium_REF_RAST.CDS.57_mRNA

4. UDP-N-acetyl-D-glucosamine:undecaprenyl-diphospho-N-acetylmuramoyl-L-alanyl-gamma-D-glutamyl-meso-2,6-diaminopimeloyl-D-alanyl-D-alanine 4-beta-N-acetylglucosaminlytransferase (rxn03408_c0), EC 2.4.1.227
   UDP-N-acetylglucosamine + Undecaprenyl-diphospho-N-acetylmuramoyl-L-alanyl-D-glutamyl-meso-2-6-diaminopimeloyl-D-alanyl-D-alanine <=> UDP + Undecaprenyl-diphospho-N-acetylmuramoyl--N-acetylglucosamine-L-ala-D-glu-meso-2-6-diaminopimeloyl-D-ala-D-ala  (cytosol)
   Genes: Bacteroidales_Bacterium_REF_RAST.CDS.53_mRNA and Bacteroidales_Bacterium_REF_RAST.CDS.53

5. UDP-N-acetyl-D-glucosamine:N-acetyl-alpha-D-muramyl(oyl-L-Ala-gamma-D-Glu-L-Lys-D-Ala-D-Ala)-diphosphoundecaprenol 4-beta-N-acetylglucosaminlytransferase (rxn03933_c0), EC 2.4.1.227
   UDP-N-acetylglucosamine + MurAc(oyl-L-Ala-D-gamma-Glu-L-Lys-D-Ala-D-Ala)-diphospho- undecaprenol <=> UDP + Undecaprenyl-diphospho-N-acetylmuramoyl-(N-acetylglucosamine)-L-alanyl-gamma-D-glutamyl-L-lysyl-D-alanyl-D-alanine  (cytosol)
   Genes: Bacteroidales_Bacterium_REF_RAST.CDS.53_mRNA and Bacteroidales_Bacterium_REF_RAST.CDS.53

6. Undecaprenyl-diphosphate phosphohydrolase (rxn03901_c0), EC 3.6.1.27
   H2O + Bactoprenyl diphosphate => Phosphate + 2 H+ + Undecaprenylphosphate  (cytosol)
   Genes: Bacteroidales_Bacterium_REF_RAST.CDS.288 and Bacteroidales_Bacterium_REF_RAST.CDS.288_mRNA